Citric Acid Cycle in an organism or community that the file does not name
Subsystem of H_sapiens_RECON1 (ankueken/SCC), a genome-scale metabolic model of an organism or community that the file does not name. It holds 58 reactions and 33 genes.

1. ATP-Citrate lyase_k1, EC 2.3.3.8, 4.1.3.6
   ATP [cytosol] + CoA [cytosol] + Citrate [cytosol] + Enzyme_GPR_456 → Enzyme_GPR_456_complex
   Genes: 47_AT1 or 47_AT2

2. ATP-Citrate lyase_k1, EC 2.3.3.8, 4.1.3.6
   Enzyme_GPR_456_complex → ATP [cytosol] + CoA [cytosol] + Citrate [cytosol] + Enzyme_GPR_456
   Genes: 47_AT1 or 47_AT2

3. Aconitase_k1, EC 4.2.1.3
   Citrate [cytosol] + Enzyme_GPR_399 → Enzyme_GPR_399_complex
   Genes: 3658_AT1 or 48_AT1

4. Aconitase_k1, EC 4.2.1.3
   Enzyme_GPR_399_complex → Citrate [cytosol] + Enzyme_GPR_399
   Genes: 3658_AT1 or 48_AT1

5. Aconitase_k2, EC 4.2.1.3
   Isocitrate [cytosol] + Enzyme_GPR_399 → Enzyme_GPR_399_complex
   Genes: 3658_AT1 or 48_AT1

6. Aconitase_k2, EC 4.2.1.3
   Enzyme_GPR_399_complex → Isocitrate [cytosol] + Enzyme_GPR_399
   Genes: 3658_AT1 or 48_AT1

7. Isocitrate dehydrogenase (NADP)_k1, EC 1.1.1.42
   NADP+ [cytosol] + Isocitrate [cytosol] + Enzyme_GPR_380 → Enzyme_GPR_380_complex
   Genes: 3417_AT1

8. Isocitrate dehydrogenase (NADP)_k1, EC 1.1.1.42
   Enzyme_GPR_380_complex → NADP+ [cytosol] + Isocitrate [cytosol] + Enzyme_GPR_380
   Genes: 3417_AT1

9. Isocitrate dehydrogenase (NADP)_k2, EC 1.1.1.42
   Enzyme_GPR_380_complex → NADPH [cytosol] + 2-Oxoglutarate [cytosol] + CO2 [cytosol] + Enzyme_GPR_380
   Genes: 3417_AT1

10. Citrate lyase_k1, EC 4.1.3.6
   Citrate [cytosol] + Enzyme_GPR_178 → Enzyme_GPR_178_complex
   Genes: 171425_AT1 or 171425_AT2

11. Citrate lyase_k1, EC 4.1.3.6
   Enzyme_GPR_178_complex → Citrate [cytosol] + Enzyme_GPR_178
   Genes: 171425_AT1 or 171425_AT2

12. Citrate lyase_k2, EC 4.1.3.6
   Enzyme_GPR_178_complex → Acetate [cytosol] + Oxaloacetate [cytosol] + Enzyme_GPR_178
   Genes: 171425_AT1 or 171425_AT2

13. Malate dehydrogenase_k2, EC 1.1.1.299, 1.1.1.37
   H+ [cytosol] + NADH [cytosol] + Oxaloacetate [cytosol] + Enzyme_GPR_125 → Enzyme_GPR_125_complex
   Genes: 130752_AT1 or 4190_AT1

14. Malate dehydrogenase_k1, EC 1.1.1.299, 1.1.1.37
   Enzyme_GPR_125_complex → NAD+ [cytosol] + L-Malate [cytosol] + Enzyme_GPR_125
   Genes: 130752_AT1 or 4190_AT1

15. Malate dehydrogenase_k1, EC 1.1.1.299, 1.1.1.37
   NAD+ [cytosol] + L-Malate [cytosol] + Enzyme_GPR_125 → Enzyme_GPR_125_complex
   Genes: 130752_AT1 or 4190_AT1

16. Malate dehydrogenase_k2, EC 1.1.1.299, 1.1.1.37
   Enzyme_GPR_125_complex → H+ [cytosol] + NADH [cytosol] + Oxaloacetate [cytosol] + Enzyme_GPR_125
   Genes: 130752_AT1 or 4190_AT1

17. Fumarase_k2, EC 4.2.1.2
   L-Malate [cytosol] + Enzyme_GPR_241 → Enzyme_GPR_241_complex
   Genes: 2271_AT1

18. Fumarase_k1, EC 4.2.1.2
   Enzyme_GPR_241_complex → H2O [cytosol] + Fumarate [cytosol] + Enzyme_GPR_241
   Genes: 2271_AT1

19. Fumarase_k1, EC 4.2.1.2
   H2O [cytosol] + Fumarate [cytosol] + Enzyme_GPR_241 → Enzyme_GPR_241_complex
   Genes: 2271_AT1

20. Fumarase_k2, EC 4.2.1.2
   Enzyme_GPR_241_complex → L-Malate [cytosol] + Enzyme_GPR_241
   Genes: 2271_AT1

21. Fumarase  mitochondrial_k1, EC 4.2.1.2
   H2O [mitochondrion] + Fumarate [mitochondrion] + Enzyme_GPR_241 → Enzyme_GPR_241_complex
   Genes: 2271_AT1

22. Fumarase  mitochondrial_k1, EC 4.2.1.2
   Enzyme_GPR_241_complex → H2O [mitochondrion] + Fumarate [mitochondrion] + Enzyme_GPR_241
   Genes: 2271_AT1

23. Fumarase  mitochondrial_k2, EC 4.2.1.2
   L-Malate [mitochondrion] + Enzyme_GPR_241 → Enzyme_GPR_241_complex
   Genes: 2271_AT1

24. Fumarase  mitochondrial_k2, EC 4.2.1.2
   Enzyme_GPR_241_complex → L-Malate [mitochondrion] + Enzyme_GPR_241
   Genes: 2271_AT1

25. Malate dehydrogenase  mitochondrial_k1, EC 1.1.1.299, 1.1.1.37
   NAD+ [mitochondrion] + L-Malate [mitochondrion] + Enzyme_GPR_431 → Enzyme_GPR_431_complex
   Genes: 4191_AT1

26. Malate dehydrogenase  mitochondrial_k1, EC 1.1.1.299, 1.1.1.37
   Enzyme_GPR_431_complex → NAD+ [mitochondrion] + L-Malate [mitochondrion] + Enzyme_GPR_431
   Genes: 4191_AT1

27. Malate dehydrogenase  mitochondrial_k2, EC 1.1.1.299, 1.1.1.37
   H+ [mitochondrion] + NADH [mitochondrion] + Oxaloacetate [mitochondrion] + Enzyme_GPR_431 → Enzyme_GPR_431_complex
   Genes: 4191_AT1

28. Malate dehydrogenase  mitochondrial_k2, EC 1.1.1.299, 1.1.1.37
   Enzyme_GPR_431_complex → H+ [mitochondrion] + NADH [mitochondrion] + Oxaloacetate [mitochondrion] + Enzyme_GPR_431
   Genes: 4191_AT1

29. Citrate synthase_k1, EC 2.3.3.1, 2.3.3.16, 2.3.3.3
   H2O [mitochondrion] + Acetyl-CoA [mitochondrion] + Oxaloacetate [mitochondrion] + Enzyme_GPR_145 → Enzyme_GPR_145_complex
   Genes: 1431_AT1 or 1431_AT2

30. Citrate synthase_k1, EC 2.3.3.1, 2.3.3.16, 2.3.3.3
   Enzyme_GPR_145_complex → H2O [mitochondrion] + Acetyl-CoA [mitochondrion] + Oxaloacetate [mitochondrion] + Enzyme_GPR_145
   Genes: 1431_AT1 or 1431_AT2

31. Citrate synthase_k2, EC 2.3.3.1, 2.3.3.16, 2.3.3.3
   Enzyme_GPR_145_complex → H+ [mitochondrion] + CoA [mitochondrion] + Citrate [mitochondrion] + Enzyme_GPR_145
   Genes: 1431_AT1 or 1431_AT2

32. Aconitate hydratase_k1, EC 4.2.1.3
   Citrate [mitochondrion] + Enzyme_GPR_479 → Enzyme_GPR_479_complex
   Genes: 50_AT1

33. Aconitate hydratase_k1, EC 4.2.1.3
   Enzyme_GPR_479_complex → Citrate [mitochondrion] + Enzyme_GPR_479
   Genes: 50_AT1

34. Aconitate hydratase_k2, EC 4.2.1.3
   Isocitrate [mitochondrion] + Enzyme_GPR_479 → Enzyme_GPR_479_complex
   Genes: 50_AT1

35. Aconitate hydratase_k2, EC 4.2.1.3
   Enzyme_GPR_479_complex → Isocitrate [mitochondrion] + Enzyme_GPR_479
   Genes: 50_AT1

36. Isocitrate dehydrogenase  NAD_k1, EC 1.1.1.286, 1.1.1.41
   NAD+ [mitochondrion] + Isocitrate [mitochondrion] + Enzyme_GPR_15 → Enzyme_GPR_15_complex
   Genes: (3421_AT2 and 3420_AT3 and 3419_AT1) or (3420_AT1 and 3421_AT1 and 3419_AT1) or (3420_AT1 and 3421_AT1 and 3419_AT1) or (3420_AT3 and 3421_AT1 and 3419_AT1) or (3421_AT1 and 3419_AT1 and 3420_AT2) or (3421_AT2 and 3419_AT1 and 3420_AT2)

37. Isocitrate dehydrogenase  NAD_k1, EC 1.1.1.286, 1.1.1.41
   Enzyme_GPR_15_complex → NAD+ [mitochondrion] + Isocitrate [mitochondrion] + Enzyme_GPR_15
   Genes: (3421_AT2 and 3420_AT3 and 3419_AT1) or (3420_AT1 and 3421_AT1 and 3419_AT1) or (3420_AT1 and 3421_AT1 and 3419_AT1) or (3420_AT3 and 3421_AT1 and 3419_AT1) or (3421_AT1 and 3419_AT1 and 3420_AT2) or (3421_AT2 and 3419_AT1 and 3420_AT2)

38. Isocitrate dehydrogenase  NADP_k1, EC 1.1.1.42
   NADP+ [mitochondrion] + Isocitrate [mitochondrion] + Enzyme_GPR_381 → Enzyme_GPR_381_complex
   Genes: 3418_AT1

39. Isocitrate dehydrogenase  NADP_k1, EC 1.1.1.42
   Enzyme_GPR_381_complex → NADP+ [mitochondrion] + Isocitrate [mitochondrion] + Enzyme_GPR_381
   Genes: 3418_AT1

40. Isocitrate dehydrogenase  NADP_k2, EC 1.1.1.42
   NADPH [mitochondrion] + 2-Oxoglutarate [mitochondrion] + CO2 [mitochondrion] + Enzyme_GPR_381 → Enzyme_GPR_381_complex
   Genes: 3418_AT1

41. Isocitrate dehydrogenase  NADP_k2, EC 1.1.1.42
   Enzyme_GPR_381_complex → NADPH [mitochondrion] + 2-Oxoglutarate [mitochondrion] + CO2 [mitochondrion] + Enzyme_GPR_381
   Genes: 3418_AT1

42. 2-oxoglutarate dehydrogenase, EC 1.2.1.52, 1.2.4.2, 1.8.1.4
   2-Oxoglutarate [mitochondrion] + CoA [mitochondrion] + NAD+ [mitochondrion] + Enzyme_GPR_24 → Enzyme_GPR_24_complex
   Genes: (4967_AT2 and (1738_AT1 and 8050_AT1) and 1743_AT1) or (4967_AT1 and (1738_AT1 and 8050_AT1) and 1743_AT1)

43. AKGDm_k1, EC 1.2.1.52, 1.2.4.2, 1.8.1.4
   Enzyme_GPR_24_complex → 2-Oxoglutarate [mitochondrion] + CoA [mitochondrion] + NAD+ [mitochondrion] + Enzyme_GPR_24
   Genes: (4967_AT2 and (1738_AT1 and 8050_AT1) and 1743_AT1) or (4967_AT1 and (1738_AT1 and 8050_AT1) and 1743_AT1)

44. 2-oxoglutarate dehydrogenase, EC 1.2.1.52, 1.2.4.2, 1.8.1.4
   Enzyme_GPR_24_complex → NADH [mitochondrion] + CO2 [mitochondrion] + Succinyl-CoA [mitochondrion] + Enzyme_GPR_24
   Genes: (4967_AT2 and (1738_AT1 and 8050_AT1) and 1743_AT1) or (4967_AT1 and (1738_AT1 and 8050_AT1) and 1743_AT1)

45. SUCOAS1m_k2, EC 6.2.1.4
   Phosphate [mitochondrion] + GDP [mitochondrion] + Succinyl-CoA [mitochondrion] + Enzyme_GPR_769 → Enzyme_GPR_769_complex
   Genes: 8802_AT1 and 8801_AT1

46. SUCOAS1m_k1, EC 6.2.1.4
   Enzyme_GPR_769_complex → CoA [mitochondrion] + GTP [mitochondrion] + Succinate [mitochondrion] + Enzyme_GPR_769
   Genes: 8802_AT1 and 8801_AT1

47. Succinyl-CoA ligase (GDP-forming), EC 6.2.1.4
   CoA [mitochondrion] + GTP [mitochondrion] + Succinate [mitochondrion] + Enzyme_GPR_769 → Enzyme_GPR_769_complex
   Genes: 8802_AT1 and 8801_AT1

48. Succinyl-CoA ligase (GDP-forming), EC 6.2.1.4
   Enzyme_GPR_769_complex → Phosphate [mitochondrion] + GDP [mitochondrion] + Succinyl-CoA [mitochondrion] + Enzyme_GPR_769
   Genes: 8802_AT1 and 8801_AT1

49. Succinate  CoA ligase  ADP forming_k2, EC 6.2.1.5
   ADP [mitochondrion] + Phosphate [mitochondrion] + Succinyl-CoA [mitochondrion] + Enzyme_GPR_770 → Enzyme_GPR_770_complex
   Genes: 8802_AT1 and 8803_AT1

50. Succinate  CoA ligase  ADP forming_k1, EC 6.2.1.5
   Enzyme_GPR_770_complex → CoA [mitochondrion] + ATP [mitochondrion] + Succinate [mitochondrion] + Enzyme_GPR_770
   Genes: 8802_AT1 and 8803_AT1

51. Succinate  CoA ligase  ADP forming_k1, EC 6.2.1.5
   CoA [mitochondrion] + ATP [mitochondrion] + Succinate [mitochondrion] + Enzyme_GPR_770 → Enzyme_GPR_770_complex
   Genes: 8802_AT1 and 8803_AT1

52. Succinate  CoA ligase  ADP forming_k2, EC 6.2.1.5
   Enzyme_GPR_770_complex → ADP [mitochondrion] + Phosphate [mitochondrion] + Succinyl-CoA [mitochondrion] + Enzyme_GPR_770
   Genes: 8802_AT1 and 8803_AT1

53. Succinate dehydrogenase_k1, EC 1.3.5.1
   FAD [mitochondrion] + Succinate [mitochondrion] + Enzyme_GPR_588 → Enzyme_GPR_588_complex
   Genes: 6389_AT1 and 6392_AT1 and 6391_AT1 and 6390_AT1

54. Succinate dehydrogenase_k1, EC 1.3.5.1
   Enzyme_GPR_588_complex → FAD [mitochondrion] + Succinate [mitochondrion] + Enzyme_GPR_588
   Genes: 6389_AT1 and 6392_AT1 and 6391_AT1 and 6390_AT1

55. Succinate dehydrogenase_k2, EC 1.3.5.1
   FADH2 [mitochondrion] + Fumarate [mitochondrion] + Enzyme_GPR_588 → Enzyme_GPR_588_complex
   Genes: 6389_AT1 and 6392_AT1 and 6391_AT1 and 6390_AT1

56. Succinate dehydrogenase_k2, EC 1.3.5.1
   Enzyme_GPR_588_complex → FADH2 [mitochondrion] + Fumarate [mitochondrion] + Enzyme_GPR_588
   Genes: 6389_AT1 and 6392_AT1 and 6391_AT1 and 6390_AT1

57. Isocitrate dehydrogenase  NAD_k2, EC 1.1.1.286, 1.1.1.41
   Enzyme_GPR_15_complex → 2-Oxoglutarate [mitochondrion] + NADH [mitochondrion] + CO2 [mitochondrion] + Enzyme_GPR_15
   Genes: (3421_AT2 and 3420_AT3 and 3419_AT1) or (3420_AT1 and 3421_AT1 and 3419_AT1) or (3420_AT1 and 3421_AT1 and 3419_AT1) or (3420_AT3 and 3421_AT1 and 3419_AT1) or (3421_AT1 and 3419_AT1 and 3420_AT2) or (3421_AT2 and 3419_AT1 and 3420_AT2)

58. ATP-Citrate lyase_k2, EC 2.3.3.8, 4.1.3.6
   Enzyme_GPR_456_complex → Phosphate [cytosol] + ADP [cytosol] + Acetyl-CoA [cytosol] + Oxaloacetate [cytosol] + Enzyme_GPR_456
   Genes: 47_AT1 or 47_AT2

Genes: 47_AT1, 47_AT2, 3658_AT1, 48_AT1, 50_AT1, 4967_AT2, 1738_AT1, 8050_AT1, 1743_AT1, 4967_AT1, 171425_AT1, 171425_AT2, 1431_AT1, 1431_AT2, 2271_AT1, 3421_AT2, 3420_AT3, 3419_AT1, 3420_AT1, 3421_AT1, 3420_AT2, 3417_AT1, 3418_AT1, 130752_AT1, 4190_AT1, 4191_AT1, 6389_AT1, 6392_AT1, 6391_AT1, 6390_AT1, 8802_AT1, 8801_AT1, 8803_AT1